One subsystem of Magnetospirillum_magneticum_AMB-1_SEED_model (yw595/SEED), a genome-scale metabolic model of Paramagnetospirillum magneticum: 4 reactions and 10 genes.

reaction | equation | compartment | EC | gene rule | PMID
dTTP:alpha-D-glucose-1-phosphate thymidylyltransferase | Glucose-1-phosphate + TTP <-> PPi + dTDPglucose | cytosol | 2.7.7.33 | (peg.154) or (peg.59) | -
dTDPglucose 4,6-hydro-lyase | dTDPglucose -> H2O + dTDP-4-oxo-6-deoxy-D-glucose | cytosol | 4.2.1.46 | (peg.135) or (peg.159) or (peg.58) or (peg.955) | -
dTDP-4-dehydro-6-deoxy-D-glucose 3,5-epimerase | dTDP-4-oxo-6-deoxy-D-glucose <-> dTDP-4-oxo-L-rhamnose | cytosol | 5.1.3.13 | (peg.120) or (peg.1321) or (peg.49) | -
dTDP-6-deoxy-L-mannose:NADP+ 4-oxidoreductase | NADP + dTDP-rhamnose <-> NADPH + H+ + dTDP-4-oxo-L-rhamnose | cytosol | 1.1.1.133 | peg.1320 | -

Subsystem: dTDP-rhamnose synthesis